SRR9220471.asm1 (Gibbons-Lab/2021_microbiome_course_data): Nucleotide Salvage Pathway
Organism: an organism or community that the file does not name
95 reactions and 43 genes.
The model file names no subsystems; reactions are grouped by the subsystem or pathway that their identifiers have in BiGG, VMH, KEGG or MetaCyc, so a group may be only a fragment of its pathway.

- 3 UMP + H2O -> Phosphate + Uridine in the periplasm. 3'-nucleotidase (UMP) (periplasm) (EC 3.1.3.6), encoded by k141_18_17.
- 3 CMP + H2O -> Cytidine + Phosphate in the periplasm. 3'-nucleotidase (CMP) (periplasm) (EC 3.1.3.6), encoded by k141_18_17.
- 3 AMP + H2O -> Adenosine + Phosphate in the periplasm. 3'-nucleotidase (AMP) (periplasm) (EC 3.1.3.6), encoded by k141_18_17.
- Guanosine 3 phosphate + H2O -> Guanosine + Phosphate in the periplasm. 3'-nucleotidase (GMP) (periplasm) (EC 3.1.3.6), encoded by k141_18_17.
- AMP + ATP <-> 2 ADP in the cytosol. Adenylate kinase (EC 2.7.4.3), encoded by k141_19_383.
- AMP + GTP <-> ADP + GDP in the cytosol. Adentylate kinase (GTP) (EC 2.7.4.10, 2.7.4.4), encoded by k141_19_383 or k141_21_487.
- ATP -> CAMP + Diphosphate in the cytosol. Adenylate cyclase (EC 4.6.1.1), encoded by k141_19_413.
- CAMP + H2O -> AMP + H+ in the cytosol. 3',5'-cyclic-nucleotide phosphodiesterase (EC 3.1.4.17, 3.1.4.53), encoded by k141_19_446.
- Adenosine + ATP -> ADP + AMP + H+ in the cytosol. Adenosine kinase (EC 2.7.1.20, 2.7.1.74), encoded by k141_19_383.
- 2 ATP + H+ -> P1,P4-Bis(5'-adenosyl) tetraphosphate + Diphosphate in the cytosol. Ap4A synthetase (EC 2.7.7), encoded by k141_19_421.
- P1,P4-Bis(5'-adenosyl) tetraphosphate + H2O -> 2 ADP + 2 H+ in the cytosol. Ap4A hydrolase (EC 3.6.1.41), no gene assigned.
- ATP + H2O + H+ -> ITP + Ammonium in the cytosol. ATP amine hydrolysis (spontaneous) (EC 3.5.4.17, 3.5.4.18), spontaneous (no gene).
- AMP + ITP <-> ADP + IDP in the cytosol. Adentylate kinase (ITP), encoded by k141_19_383.
- H2O + ITP -> H+ + IMP + Diphosphate in the cytosol. Nucleoside triphosphate pyrophosphorylase (itp) (EC 3.6.1.-, 3.6.1.8, 3.6.1.9), encoded by k141_19_261 or k141_21_179.
- Cytosine + H2O + H+ -> Ammonium + Uracil in the cytosol. Cytosine deaminase (EC 3.5.4.1), encoded by k141_21_450.
- 5,6-dihydrouracil + NAD+ <-> H+ + NADH + Uracil in the cytosol. Dihydrouracil dehydrogenase (NAD) (EC 1.3.1.1), encoded by k141_19_69.
- Deoxyuridine + Phosphate <-> 2-Deoxy-D-ribose 1-phosphate + Uracil in the cytosol. Deoxyuridine phosphorylase (EC 2.4.2.1, 2.4.2.2, 2.4.2.3, 2.4.2.4), no gene assigned.
- Deoxyguanosine + Phosphate <-> 2-Deoxy-D-ribose 1-phosphate + Guanine in the cytosol. Purine-nucleoside phosphorylase (Deoxyguanosine) (EC 2.4.2.1, 2.4.2.4), no gene assigned.
- Deoxyinosine + Phosphate <-> 2-Deoxy-D-ribose 1-phosphate + Hypoxanthine in the cytosol. Purine-nucleoside phosphorylase (Deoxyinosine) (EC 2.4.2.1, 2.4.2.4), no gene assigned.
- Phosphate + Thymidine <-> 2-Deoxy-D-ribose 1-phosphate + Thymine in the cytosol. Thymidine phosphorylase (EC 2.4.2.2, 2.4.2.4), no gene assigned.
- Hypoxanthine + 5-Phospho-alpha-D-ribose 1-diphosphate -> IMP + Diphosphate in the cytosol. Hypoxanthine phosphoribosyltransferase (Hypoxanthine) (EC 2.4.2.8), encoded by k141_19_453.
- Inosine + Phosphate <-> Hypoxanthine + Alpha-D-Ribose 1-phosphate in the cytosol. Purine-nucleoside phosphorylase (Inosine) (EC 2.4.2.1, 2.4.2.15), no gene assigned.
- Adenosine + Phosphate <-> Adenine + Alpha-D-Ribose 1-phosphate in the cytosol. Purine-nucleoside phosphorylase (Adenosine) (EC 2.4.2.1), encoded by k141_19_310.
- Adenine + 5-Phospho-alpha-D-ribose 1-diphosphate -> AMP + Diphosphate in the cytosol. Adenine phosphoribosyltransferase (EC 2.4.2.7, 2.4.2.8), encoded by k141_19_453 or k141_21_126.
- Phosphate + Xanthosine <-> Alpha-D-Ribose 1-phosphate + Xanthine in the cytosol. Purine-nucleoside phosphorylase (Xanthosine) (EC 2.4.2.-, 2.4.2.1), no gene assigned.
- 5-Phospho-alpha-D-ribose 1-diphosphate + Xanthine -> Diphosphate + Xanthosine 5'-phosphate in the cytosol. Xanthine phosphoribosyltransferase (EC 2.4.2.22, 2.4.2.8), encoded by k141_19_453 or k141_21_313.
- Guanine + H2O + H+ -> Ammonium + Xanthine in the cytosol. Guanine deaminase (EC 3.5.4.3), encoded by k141_9_11.
- Guanine + 5-Phospho-alpha-D-ribose 1-diphosphate -> GMP + Diphosphate in the cytosol. Guanine phosphoribosyltransferase (EC 2.4.2.22, 2.4.2.7, 2.4.2.8), encoded by k141_19_453 or k141_21_126.
- ATP + GMP <-> ADP + GDP in the cytosol. Guanylate kinase (GMP:ATP) (EC 2.7.4.8), encoded by k141_21_487.
- 5-Phospho-alpha-D-ribose 1-diphosphate + Uracil -> Diphosphate + UMP in the cytosol. Uracil phosphoribosyltransferase (EC 2.4.2.9), encoded by k141_19_150.
- H2O + UMP -> Phosphate + Uridine in the cytosol. 5'-nucleotidase (UMP) (EC 3.1.3.5), encoded by k141_21_481.
- ATP + UMP <-> ADP + UDP in the cytosol. UMP kinase (EC 2.7.4.14, 2.7.4.22, 2.7.4.4), encoded by k141_21_102 or k141_21_134 or (k141_21_102 and k141_21_134).
- ATP + CMP <-> ADP + CDP in the cytosol. Cytidylate kinase (CMP) (EC 2.7.4.14, 2.7.4.25), encoded by k141_21_134.
- ATP + CDP <-> ADP + CTP in the cytosol. Nucleoside-diphosphate kinase (ATP:CDP) (EC 2.7.4.6), encoded by k141_19_383.
- CTP + H2O -> CDP + H+ + Phosphate in the cytosol. Nucleoside-triphosphatase (CTP) (EC 3.6.1.15, 3.6.1.5), encoded by k141_19_262.
- CDP + H+ + Phosphoenolpyruvate -> CTP + Pyruvate in the cytosol. Pyruvate kinase(4) (EC 2.7.1.40), encoded by k141_21_331.
- CTP + H2O -> CMP + H+ + Diphosphate in the cytosol. Nucleoside triphosphate pyrophosphorylase (ctp) (EC 3.6.1.65, 3.6.1.8, 3.6.1.9), encoded by k141_21_179.
- CTP + Reduced thioredoxin -> DCTP + H2O + Oxidized thioredoxin in the cytosol. Ribonucleoside triphosphate reductase  CTP (EC 1.17.4.2), encoded by k141_12_4 or k141_15_252 or (k141_15_251 and k141_15_252).
- DCTP + H2O + H+ -> DUTP + Ammonium in the cytosol. DCTP deaminase (EC 3.5.4.13), encoded by k141_9_14.
- DUTP + H2O -> DUMP + H+ + Diphosphate in the cytosol. DUTP diphosphatase (EC 3.6.1.-, 3.6.1.23, 3.6.1.9), encoded by k141_15_117 or k141_15_36 or k141_19_261 or k141_21_179.
- DUMP + H2O -> Deoxyuridine + Phosphate in the cytosol. 5'-nucleotidase (dUMP) (EC 3.1.3.5, 3.1.3.89), encoded by k141_21_481.
- DUMP + 5,10-Methylenetetrahydrofolate -> 7,8-Dihydrofolate + DTMP in the cytosol. Thymidylate synthase (EC 2.1.1.45), encoded by k141_19_433.
- ATP + DTMP <-> ADP + DTDP in the cytosol. DTMP kinase (EC 2.7.4.12, 2.7.4.13, 2.7.4.9), encoded by k141_19_193.
- ATP + DTDP <-> ADP + DTTP in the cytosol. Nucleoside-diphosphate kinase (ATP:dTDP) (EC 2.7.4.6), encoded by k141_19_383.
- DTTP + H2O -> DTMP + H+ + Diphosphate in the cytosol. Nucleoside triphosphate pyrophosphorylase (dttp) (EC 3.6.1.19, 3.6.1.9), encoded by k141_15_117 or k141_21_179.
- DTMP + H2O -> Phosphate + Thymidine in the cytosol. 5'-nucleotidase (dTMP) (EC 3.1.3.35, 3.1.3.5, 3.1.3.89), encoded by k141_21_481.
- ATP + Thymidine -> ADP + DTMP + H+ in the cytosol. Thymidine kinase (ATP:thymidine) (EC 2.7.1.145, 2.7.1.21), encoded by k141_19_193.
- ATP + DUMP <-> ADP + DUDP in the cytosol. Uridylate kinase (dUMP) (EC 2.7.4.13, 2.7.4.4, 2.7.4.9), encoded by k141_19_193 or k141_21_102 or k141_21_134.
- ATP + DUDP <-> ADP + DUTP in the cytosol. Nucleoside-diphosphate kinase (ATP:dUDP) (EC 2.7.4.6), encoded by k141_19_383.
- ATP + DCDP <-> ADP + DCTP in the cytosol. Nucleoside-diphosphate kinase (ATP:dCDP) (EC 2.7.4.6), encoded by k141_19_383.
- DCTP + H2O -> DCMP + H+ + Diphosphate in the cytosol. Nucleoside triphosphate pyrophosphorylase (dctp) (EC 3.6.1.12, 3.6.1.65, 3.6.1.9), encoded by k141_15_117 or k141_21_179.
- ATP + DCMP <-> ADP + DCDP in the cytosol. Cytidylate kinase (dCMP) (EC 2.7.4.13, 2.7.4.14, 2.7.4.25), encoded by k141_21_134.
- CTP + Flavodoxin (reduced) - obsolete -> DCTP + Flavodoxin (oxidized) - obsolete + H2O in the cytosol. Ribonucleoside-triphosphate reductase (CTP) (flavodoxin), encoded by k141_15_252 or (k141_15_251 and k141_15_252).
- CDP + Reduced thioredoxin -> DCDP + H2O + Oxidized thioredoxin in the cytosol. Ribonucleoside-diphosphate reductase (CDP) (EC 1.17.4.1), encoded by k141_12_4 or k141_21_269 or (k141_21_267 and k141_21_269).
- CDP + Glutaredoxin (reduced) -> DCDP + Glutaredoxin (oxidized) + H2O in the cytosol. Ribonucleoside-diphosphate reductase (CDP) (glutaredoxin), encoded by k141_21_267 and k141_21_269.
- 2 GTP -> Cyclic diguanosine monophosphate + 2 Diphosphate in the cytosol. Diguanylate cyclase, encoded by k141_19_312 or k141_19_446 or k141_21_428 or k141_21_434 or k141_22_43.
- GTP + 2 H2O -> GMP + 2 H+ + 2 Phosphate in the cytosol. GTP diphosphohydrolase (EC 3.6.1.5), encoded by k141_15_35.
- GTP + H2O + H+ -> Ammonium + XTP in the cytosol. GTP amine hydrolysis (spontaneous), spontaneous (no gene).
- H2O + XTP -> H+ + Diphosphate + Xanthosine 5'-phosphate in the cytosol. Nucleoside triphosphate pyrophosphorylase (xtp) (EC 3.6.1.-, 3.6.1.66), encoded by k141_19_261 or k141_21_179.
- GTP -> 3',5'-Cyclic GMP + Diphosphate in the cytosol. Guanylate cyclase (EC 4.6.1.1, 4.6.1.2), encoded by k141_19_446 or k141_21_434 or k141_22_43.
- 3',5'-Cyclic GMP + H2O -> GMP + H+ in the cytosol. 3',5'-cyclic-nucleotide phosphodiesterase (EC 3.1.4.17, 3.1.4.35), encoded by k141_19_446 or k141_22_43.
- H2O + Inosine -> Hypoxanthine + D-Ribose in the cytosol. Inosine hydrolase (EC 3.2.2.1, 3.2.2.2, 3.2.2.8), encoded by k141_21_510 or k141_23_5.
- 5-Phosphoguanylyl(3->5)guanosine + H2O -> 2 GMP + H+ in the cytosol. Linear diguanylate phosphodiesterase, encoded by k141_22_43.
- ATP + GDP <-> ADP + GTP in the cytosol. Nucleoside-diphosphate kinase (ATP:GDP) (EC 2.7.4.6), encoded by k141_19_383.
- ATP + UDP <-> ADP + UTP in the cytosol. Nucleoside-diphosphate kinase (ATP:UDP) (EC 2.7.4.6), encoded by k141_19_383.
- H2O + UTP -> H+ + Diphosphate + UMP in the cytosol. Nucleoside triphosphate pyrophosphorylase (utp) (EC 3.6.1.8, 3.6.1.9), encoded by k141_19_261 or k141_21_179.
- Reduced thioredoxin + UTP -> DUTP + H2O + Oxidized thioredoxin in the cytosol. Ribonucleoside triphosphate reductase  UTP (EC 1.17.4.2), encoded by k141_12_4 or k141_15_252 or (k141_15_251 and k141_15_252).
- Flavodoxin (reduced) - obsolete + UTP -> DUTP + Flavodoxin (oxidized) - obsolete + H2O in the cytosol. Ribonucleoside-triphosphate reductase (UTP) (flavodoxin), encoded by k141_15_252 or (k141_15_251 and k141_15_252).
- ATP + H+ + Nicotinate D-ribonucleotide <-> Deamino-NAD+ + Diphosphate in the cytosol. Nicotinate-nucleotide adenylyltransferase (EC 2.7.7.1, 2.7.7.18), encoded by k141_21_94.
- H2O + UMP -> Phosphate + Uridine in the periplasm. 5'-nucleotidase (UMP) (EC 3.1.3.5), encoded by k141_18_17.
- GTP + H2O -> GDP + H+ + Phosphate in the cytosol. Nucleoside-triphosphatase (GTP) (EC 3.6.1.15, 3.6.1.5, 3.6.5.1, 3.6.5.2, 3.6.5.3, 3.6.5.4, 3.6.5.5, 3.6.5.6), encoded by k141_15_145 or k141_19_393 or k141_21_494 or (k141_21_493 and k141_21_494).
- GTP + H2O -> GMP + H+ + Diphosphate in the cytosol. Nucleoside triphosphate pyrophosphorylase (gtp) (EC 3.6.1.-, 3.6.1.8, 3.6.1.9), encoded by k141_19_261 or k141_21_179 or k141_21_269.
- ATP + H2O -> AMP + H+ + Diphosphate in the cytosol. Nucleoside triphosphate pyrophosphorylase (atp) (EC 3.6.1.8, 3.6.1.9), encoded by k141_21_179.
- H+ + Phosphoenolpyruvate + UDP -> Pyruvate + UTP in the cytosol. Pyruvate kinase(2) (EC 2.7.1.40), encoded by k141_21_331.
- GDP + H+ + Phosphoenolpyruvate -> GTP + Pyruvate in the cytosol. Pyruvate kinase(3) (EC 2.7.1.40), encoded by k141_21_331.
- ADP + Reduced thioredoxin -> DADP + H2O + Oxidized thioredoxin in the cytosol. Ribonucleoside-diphosphate reductase (ADP) (EC 1.17.4.1), encoded by k141_12_4 or k141_21_269 or (k141_21_267 and k141_21_269).
- ATP + DAMP <-> ADP + DADP in the cytosol. Deoxyadenylate kinase (EC 2.7.4.11, 2.7.4.13, 2.7.4.3), encoded by k141_19_383.
- ATP + DADP <-> ADP + DATP in the cytosol. Nucleoside-diphosphate kinase (ATP:dADP) (EC 2.7.4.6), encoded by k141_19_383.
- DATP + H2O + H+ -> DITP(4-) + Ammonium in the cytosol. DATP amine hydrolysis (spontaneous), spontaneous (no gene).
- DITP(4-) + H2O -> DIMP C10H12N4O7P + H+ + Diphosphate in the cytosol. Nucleoside triphosphate pyrophosphorylase (ditp) (EC 3.6.1.-, 3.6.1.66), encoded by k141_19_261 or k141_21_179.
- DIMP C10H12N4O7P + H2O -> Deoxyinosine + Phosphate in the cytosol. 5'-nucleotidase (dIMP), no gene assigned.
- DATP + H2O -> DAMP + H+ + Diphosphate in the cytosol. Nucleoside triphosphate pyrophosphorylase (datp) (EC 3.6.1.19, 3.6.1.9), encoded by k141_21_179.
- ADP + Glutaredoxin (reduced) -> DADP + Glutaredoxin (oxidized) + H2O in the cytosol. Ribonucleoside-diphosphate reductase (ADP) (glutaredoxin), encoded by k141_21_267 and k141_21_269.
- GDP + Reduced thioredoxin -> DGDP + H2O + Oxidized thioredoxin in the cytosol. Ribonucleoside-diphosphate reductase (GDP) (EC 1.17.4.1), encoded by k141_12_4 or k141_21_269 or (k141_21_267 and k141_21_269).
- ATP + DGMP <-> ADP + DGDP in the cytosol. Deoxyguanylate kinase (dGMP:ATP) (EC 2.7.4.12, 2.7.4.13, 2.7.4.8), encoded by k141_21_487.
- ATP + DGDP <-> ADP + DGTP in the cytosol. Nucleoside-diphosphate kinase (ATP:dGDP) (EC 2.7.4.6), encoded by k141_19_383.
- DGTP + H2O -> DGMP + H+ + Diphosphate in the cytosol. Nucleoside triphosphate pyrophosphorylase (dgtp) (EC 3.6.1.-, 3.6.1.19, 3.6.1.9), encoded by k141_19_261 or k141_21_179.
- GDP + Glutaredoxin (reduced) -> DGDP + Glutaredoxin (oxidized) + H2O in the cytosol. Ribonucleoside-diphosphate reductase (GDP) (glutaredoxin), encoded by k141_21_267 and k141_21_269.
- Reduced thioredoxin + UDP -> DUDP + H2O + Oxidized thioredoxin in the cytosol. Ribonucleoside-diphosphate reductase (UDP) (EC 1.17.4.1), encoded by k141_12_4 or k141_21_179 or k141_21_269 or (k141_21_267 and k141_21_269).
- Glutaredoxin (reduced) + UDP -> DUDP + Glutaredoxin (oxidized) + H2O in the cytosol. Ribonucleoside-diphosphate reductase (UDP) (glutaredoxin), encoded by k141_21_267 and k141_21_269.
- ATP + Reduced thioredoxin -> DATP + H2O + Oxidized thioredoxin in the cytosol. Ribonucleoside triphosphate reductase  ATP (EC 1.17.4.2), encoded by k141_12_4 or k141_15_252 or (k141_15_251 and k141_15_252).
- ATP + Flavodoxin (reduced) - obsolete -> DATP + Flavodoxin (oxidized) - obsolete + H2O in the cytosol. Ribonucleoside-triphosphate reductase (ATP) (flavodoxin), encoded by k141_15_252 or (k141_15_251 and k141_15_252).
- GTP + Reduced thioredoxin -> DGTP + H2O + Oxidized thioredoxin in the cytosol. Ribonucleoside triphosphate reductase  GTP (EC 1.17.4.2), encoded by k141_12_4 or k141_15_252 or (k141_15_251 and k141_15_252).
- Flavodoxin (reduced) - obsolete + GTP -> DGTP + Flavodoxin (oxidized) - obsolete + H2O in the cytosol. Ribonucleoside-triphosphate reductase (GTP) (flavodoxin), encoded by k141_15_252 or (k141_15_251 and k141_15_252).
- H2O + Xanthosine -> D-Ribose + Xanthine in the cytosol. Xanthosine hydrolase (EC 3.2.2.1), encoded by k141_21_510.